phaeogem Ectocarpus sp3 FEMALE, a genome-scale metabolic model of Ectocarpus: subsystems with one or two reactions (part 3 of 11)

- a long-chain fatty acid + a soluble [acyl-carrier protein] + ATP -> a long-chain fatty acyl-[acyl-carrier protein] + AMP + diphosphate in the cytosol. long-chain fatty acid [acyl-carrier-protein] ligase, encoded by Ecto_sp3_F_contig10262_319_1.
Subsystem: alkane biosynthesis I

- chorismate + L-glutamine -> 4-amino-4-deoxychorismate + L-glutamate in the cytosol. chorismate:L-glutamine aminotransferase, encoded by Ecto_sp3_F_contig92_17351_1.
- 4-amino-4-deoxychorismate -> H+ + 4-aminobenzoate + pyruvate in the cytosol. 4-amino-4-deoxychorismate pyruvate-lyase, encoded by Ecto_sp3_F_contig1162_1368_1.
Subsystem: 4-aminobenzoate biosynthesis

- 4-amino-4-deoxychorismate -> H+ + 4-aminobenzoate + pyruvate in the cytosol. 4-amino-4-deoxychorismate pyruvate-lyase, encoded by Ecto_sp3_F_contig1162_1368_1.
Subsystem: 4-aminobenzoate biosynthesis II

- adenosine + H2O + H+ -> inosine + ammonium in the cytosol. adenosine deaminase, encoded by (Ecto_sp3_F_contig4872_12287_1) or (Ecto_sp3_F_contig495_12406_1) or (Ecto_sp3_F_contig3127_9115_1) or (Ecto_sp3_F_contig361_10092_1) or (Ecto_sp3_F_contig8204_16401_1) or (Ecto_sp3_F_contig13028_2333_1).
- adenosine + phosphate <-> adenine + α-D-ribose-1-phosphate in the cytosol. Adenosine:orthophosphate ribosyltransferase, encoded by Ecto_sp3_F_contig44091_11476_1.
Subsystem: adenine and adenosine salvage V

- adenosine + ATP -> H+ + AMP + ADP in the cytosol. ATP:adenosine 5'-phosphotransferase, encoded by Ecto_sp3_F_contig7192_15301_1.
Subsystem: adenine and adenosine salvage VI

- S-adenosyl-L-homocysteine + H2O -> L-homocysteine + adenosine in the cytosol. S-Adenosyl-L-homocysteine hydrolase, encoded by (Ecto_sp3_F_contig4776_12123_1) or (Ecto_sp3_F_contig446_11566_1) or (Ecto_sp3_F_contig446_11566_1 and Ecto_sp3_F_contig40696_10903_1 and Ecto_sp3_F_contig3451_9792_1).
- ATP + L-methionine + H2O -> S-adenosyl-L-methionine + phosphate + diphosphate in the cytosol. ATP:L-methione S-adenosyltransferase, encoded by Ecto_sp3_F_contig6739_14818_1.
Subsystem: L-methionine degradation I (to L-homocysteine)

- adenosine + phosphate <-> adenine + α-D-ribose-1-phosphate in the cytosol. Adenosine:orthophosphate ribosyltransferase, encoded by Ecto_sp3_F_contig44091_11476_1.
- adenine + 5-phospho-α-D-ribose 1-diphosphate -> AMP + diphosphate in the cytosol. AMP:pyrophosphate phosphoribosyltransferase, encoded by Ecto_sp3_F_contig10274_331_1.
Subsystem: adenine and adenosine salvage I

- adenine + 5-phospho-α-D-ribose 1-diphosphate -> AMP + diphosphate in the cytosol. AMP:pyrophosphate phosphoribosyltransferase, encoded by Ecto_sp3_F_contig10274_331_1.
Subsystem: adenine and adenosine salvage II

- adenine + 5-phospho-α-D-ribose 1-diphosphate -> AMP + diphosphate in the cytosol. AMP:pyrophosphate phosphoribosyltransferase, encoded by Ecto_sp3_F_contig10274_331_1.
- hypoxanthine + 5-phospho-α-D-ribose 1-diphosphate -> IMP + diphosphate in the cytosol. IMP:pyrophosphate phosphoribosyltransferase, encoded by Ecto_sp3_F_contig3048_8955_1.
Subsystem: adenine salvage

- ATP + H+ + sulfate <-> adenosine 5'-phosphosulfate + diphosphate in the cytosol. ATP:sulfate adenylyltransferase, encoded by (Ecto_sp3_F_contig4652_11898_1) or (Ecto_sp3_F_contig7274_15405_1) or (Ecto_sp3_F_contig1193_1573_1) or (Ecto_sp3_F_contig1508_3580_1).
- adenosine 5'-phosphosulfate + ATP -> H+ + 3'-phosphoadenylyl-sulfate + ADP in the cytosol. ATP:adenylylsulfate 3'-phosphotransferase, encoded by (Ecto_sp3_F_contig1193_1573_1) or (Ecto_sp3_F_contig7274_15405_1) or (Ecto_sp3_F_contig4652_11898_1) or (Ecto_sp3_F_contig1092_824_1) or (Ecto_sp3_F_contig1508_3580_1).
Subsystem: sulfate activation for sulfonation

- ADP + a reduced thioredoxin -> dADP + an oxidized thioredoxin + H2O in the cytosol. ADP reductase, encoded by (Ecto_sp3_F_contig707_15163_1) or (Ecto_sp3_F_contig2714_8120_1) or (Ecto_sp3_F_contig13520_2648_1) or (Ecto_sp3_F_contig9903_17940_1) or (Ecto_sp3_F_contig217_6536_1) or (Ecto_sp3_F_contig1_15_1) or (Ecto_sp3_F_contig36239_10121_1) or (Ecto_sp3_F_contig2714_8120_1 and Ecto_sp3_F_contig1_15_1) or (Ecto_sp3_F_contig615_14158_1 and Ecto_sp3_F_contig43082_11308_1) or (Ecto_sp3_F_contig14534_3266_1) or (Ecto_sp3_F_contig14_2930_1) or (Ecto_sp3_F_contig615_14158_1).
- ATP + dADP -> ADP + dATP in the cytosol. ATP:nucleoside-diphosphate phosphatransferase, encoded by (Ecto_sp3_F_contig325_9392_1) or (Ecto_sp3_F_contig9390_17512_1) or (Ecto_sp3_F_contig217_6536_1) or (Ecto_sp3_F_contig14534_3266_1) or (Ecto_sp3_F_contig36239_10121_1) or (Ecto_sp3_F_contig2333_7064_1) or (Ecto_sp3_F_contig1979_5832_1) or (Ecto_sp3_F_contig13520_2648_1) or (Ecto_sp3_F_contig2363_7142_1) or (Ecto_sp3_F_contig24613_7429_1) or (Ecto_sp3_F_contig668_14740_1) or (Ecto_sp3_F_contig1110_977_1) or (Ecto_sp3_F_contig11280_1114_1) or (Ecto_sp3_F_contig7045_15138_1) or (Ecto_sp3_F_contig44207_11498_1 and Ecto_sp3_F_contig5294_12935_1) or (Ecto_sp3_F_contig14_2930_1) or (Ecto_sp3_F_contig5691_13533_1) or (Ecto_sp3_F_contig11869_1531_1) or (Ecto_sp3_F_contig11651_1388_1) or (Ecto_sp3_F_contig50483_12567_1).
Subsystem: adenosine deoxyribonucleotides de novo biosynthesis

- L-arginine + H+ -> agmatine + CO2 in the cytosol. L-Arginine carboxy-lyase, encoded by Ecto_sp3_F_contig10478_484_1.
- H2O + agmatine -> urea + putrescine in the cytosol. Agmatine amidinohydrolase, encoded by Ecto_sp3_F_contig1140_1200_1.
Subsystem: L-arginine degradation III (arginine decarboxylase/agmatinase pathway)

- L-arginine + H+ -> agmatine + CO2 in the cytosol. L-Arginine carboxy-lyase, encoded by Ecto_sp3_F_contig10478_484_1.
- H2O + agmatine -> urea + putrescine in the cytosol. Agmatine amidinohydrolase, encoded by Ecto_sp3_F_contig1140_1200_1.
Subsystem: putrescine biosynthesis I

- glyoxylate + L-alanine <-> glycine + pyruvate in the cytosol. L-Alanine:glyoxylate aminotransferase, encoded by (Ecto_sp3_F_contig2632_7918_1 and Ecto_sp3_F_contig557_13335_1) or (Ecto_sp3_F_contig36820_10232_1) or (Ecto_sp3_F_contig48_12158_1).
Subsystem: glycine biosynthesis III

- 2-oxoglutarate + L-alanine <-> L-glutamate + pyruvate in the cytosol. L-Alanine:2-oxoglutarate aminotransferase, encoded by (Ecto_sp3_F_contig48_12158_1) or (Ecto_sp3_F_contig2632_7918_1 and Ecto_sp3_F_contig557_13335_1) or (Ecto_sp3_F_contig557_13335_1) or (Ecto_sp3_F_contig2632_7918_1) or (Ecto_sp3_F_contig36820_10232_1) or (Ecto_sp3_F_contig56171_13424_1).
Subsystem: PWY-8189

- 2-oxoglutarate + L-alanine <-> L-glutamate + pyruvate in the cytosol. L-Alanine:2-oxoglutarate aminotransferase, encoded by (Ecto_sp3_F_contig48_12158_1) or (Ecto_sp3_F_contig2632_7918_1 and Ecto_sp3_F_contig557_13335_1) or (Ecto_sp3_F_contig557_13335_1) or (Ecto_sp3_F_contig2632_7918_1) or (Ecto_sp3_F_contig36820_10232_1) or (Ecto_sp3_F_contig56171_13424_1).
Subsystem: L-alanine biosynthesis II

- 2-oxoglutarate + L-alanine <-> L-glutamate + pyruvate in the cytosol. L-Alanine:2-oxoglutarate aminotransferase, encoded by (Ecto_sp3_F_contig48_12158_1) or (Ecto_sp3_F_contig2632_7918_1 and Ecto_sp3_F_contig557_13335_1) or (Ecto_sp3_F_contig557_13335_1) or (Ecto_sp3_F_contig2632_7918_1) or (Ecto_sp3_F_contig36820_10232_1) or (Ecto_sp3_F_contig56171_13424_1).
- (R)-lactate + NAD+ <-> pyruvate + NADH + H+ in the cytosol. (R)-Lactate:NAD+ oxidoreductase, encoded by Ecto_sp3_F_contig1601_4114_1.
Subsystem: PWY-8188

- 2-oxoglutarate + L-alanine <-> L-glutamate + pyruvate in the cytosol. L-Alanine:2-oxoglutarate aminotransferase, encoded by (Ecto_sp3_F_contig48_12158_1) or (Ecto_sp3_F_contig2632_7918_1 and Ecto_sp3_F_contig557_13335_1) or (Ecto_sp3_F_contig557_13335_1) or (Ecto_sp3_F_contig2632_7918_1) or (Ecto_sp3_F_contig36820_10232_1) or (Ecto_sp3_F_contig56171_13424_1).
Subsystem: L-alanine degradation III

- ethanol + NAD+ <-> NADH + H+ + acetaldehyde in the cytosol. alcohol dehydrogenase (NAD+), encoded by (Ecto_sp3_F_contig7605_15769_1 and Ecto_sp3_F_contig3896_10600_1) or (Ecto_sp3_F_contig3896_10600_1) or (Ecto_sp3_F_contig3514_9924_1) or (Ecto_sp3_F_contig6221_14252_1) or (Ecto_sp3_F_contig7605_15769_1).
Subsystem: pyruvate fermentation to ethanol II

- ethanol + NAD+ <-> NADH + H+ + acetaldehyde in the cytosol. alcohol dehydrogenase (NAD+), encoded by (Ecto_sp3_F_contig7605_15769_1 and Ecto_sp3_F_contig3896_10600_1) or (Ecto_sp3_F_contig3896_10600_1) or (Ecto_sp3_F_contig3514_9924_1) or (Ecto_sp3_F_contig6221_14252_1) or (Ecto_sp3_F_contig7605_15769_1).
Subsystem: acetaldehyde biosynthesis I

- ethanol + NAD+ <-> NADH + H+ + acetaldehyde in the cytosol. alcohol dehydrogenase (NAD+), encoded by (Ecto_sp3_F_contig7605_15769_1 and Ecto_sp3_F_contig3896_10600_1) or (Ecto_sp3_F_contig3896_10600_1) or (Ecto_sp3_F_contig3514_9924_1) or (Ecto_sp3_F_contig6221_14252_1) or (Ecto_sp3_F_contig7605_15769_1).
Subsystem: pyruvate fermentation to ethanol III

- ethanol + NAD+ <-> NADH + H+ + acetaldehyde in the cytosol. alcohol dehydrogenase (NAD+), encoded by (Ecto_sp3_F_contig7605_15769_1 and Ecto_sp3_F_contig3896_10600_1) or (Ecto_sp3_F_contig3896_10600_1) or (Ecto_sp3_F_contig3514_9924_1) or (Ecto_sp3_F_contig6221_14252_1) or (Ecto_sp3_F_contig7605_15769_1).
Subsystem: pyruvate fermentation to ethanol I

- ethanol + NAD+ <-> NADH + H+ + acetaldehyde in the cytosol. alcohol dehydrogenase (NAD+), encoded by (Ecto_sp3_F_contig7605_15769_1 and Ecto_sp3_F_contig3896_10600_1) or (Ecto_sp3_F_contig3896_10600_1) or (Ecto_sp3_F_contig3514_9924_1) or (Ecto_sp3_F_contig6221_14252_1) or (Ecto_sp3_F_contig7605_15769_1).
Subsystem: ethanol degradation I

- α,α-trehalose + H2O -> β-D-glucopyranose + α-D-glucopyranose in the cytosol. alpha,alpha-trehalase, encoded by (Ecto_sp3_F_contig7710_15871_1) or (Ecto_sp3_F_contig27374_8174_1 and Ecto_sp3_F_contig27934_8331_1) or (Ecto_sp3_F_contig18655_5376_1) or (Ecto_sp3_F_contig8108_16298_1) or (Ecto_sp3_F_contig3898_10605_1) or (Ecto_sp3_F_contig27934_8331_1) or (Ecto_sp3_F_contig33045_9504_1) or (Ecto_sp3_F_contig27374_8174_1) or (Ecto_sp3_F_contig27374_8174_1 and Ecto_sp3_F_contig18655_5376_1 and Ecto_sp3_F_contig27934_8331_1) or (Ecto_sp3_F_contig60337_13998_1 and Ecto_sp3_F_contig8108_16298_1).
- α-D-glucopyranose <-> β-D-glucopyranose in the cytosol. alpha-D-Glucose 1-epimerase, encoded by (Ecto_sp3_F_contig30348_8930_1 and Ecto_sp3_F_contig23578_7124_1) or (Ecto_sp3_F_contig25294_7622_1) or (Ecto_sp3_F_contig23578_7124_1) or (Ecto_sp3_F_contig30348_8930_1) or (Ecto_sp3_F_contig14639_3329_1 and Ecto_sp3_F_contig21583_6487_1 and Ecto_sp3_F_contig45122_11656_1).
Subsystem: trehalose degradation VI (periplasmic)

- octane + dioxygen + 2 a reduced rubredoxin + 2 H+ -> octan-1-ol + H2O + 2 an oxidized rubredoxin in the cytosol. 1-hydroxylase, encoded by Ecto_sp3_F_contig10313_361_1 and Ecto_sp3_F_contig19176_5581_1.
Subsystem: octane oxidation

- H2O + allantoate -> (S)-ureidoglycolate + urea in the cytosol. Allantoate amidinohydrolase, encoded by (Ecto_sp3_F_contig2949_8713_1) or (Ecto_sp3_F_contig6689_14751_1).
Subsystem: allantoin degradation to ureidoglycolate I (urea producing)

- melibiose + H2O -> Galactose + D-glucopyranose in the cytosol. alpha-galactosidase, encoded by (Ecto_sp3_F_contig13430_2593_1) or (Ecto_sp3_F_contig1458_3295_1) or (Ecto_sp3_F_contig13430_2593_1 and Ecto_sp3_F_contig1458_3295_1).
Subsystem: melibiose degradation

- aminoacetone + H2O + dioxygen -> methylglyoxal + ammonium + hydrogen peroxide in the cytosol. Aminoacetone:oxygen oxidoreductase(deaminating)(flavin-containing), encoded by (Ecto_sp3_F_contig2058_6135_1) or (Ecto_sp3_F_contig1051_517_1) or (Ecto_sp3_F_contig18337_5250_1) or (Ecto_sp3_F_contig11262_1102_1) or (Ecto_sp3_F_contig8109_16299_1) or (Ecto_sp3_F_contig59933_13943_1).
Subsystem: L-threonine degradation III (to methylglyoxal)

- chorismate + L-glutamine -> H+ + anthranilate + L-glutamate + pyruvate in the cytosol. Chorismate pyruvate-lyase (amino-accepting), encoded by (Ecto_sp3_F_contig5162_12743_1 and Ecto_sp3_F_contig21518_6467_1) or (Ecto_sp3_F_contig3232_9357_1) or (Ecto_sp3_F_contig21518_6467_1) or (Ecto_sp3_F_contig5162_12743_1) or (Ecto_sp3_F_contig3232_9357_1 and Ecto_sp3_F_contig5162_12743_1 and Ecto_sp3_F_contig21518_6467_1) or (Ecto_sp3_F_contig92_17351_1).
Subsystem: acridone alkaloid biosynthesis

- chorismate + L-glutamine -> H+ + anthranilate + L-glutamate + pyruvate in the cytosol. Chorismate pyruvate-lyase (amino-accepting), encoded by (Ecto_sp3_F_contig5162_12743_1 and Ecto_sp3_F_contig21518_6467_1) or (Ecto_sp3_F_contig3232_9357_1) or (Ecto_sp3_F_contig21518_6467_1) or (Ecto_sp3_F_contig5162_12743_1) or (Ecto_sp3_F_contig3232_9357_1 and Ecto_sp3_F_contig5162_12743_1 and Ecto_sp3_F_contig21518_6467_1) or (Ecto_sp3_F_contig92_17351_1).
Subsystem: 4-hydroxy-2(1H)-quinolone biosynthesis

- 3 H+ + 3 malonyl-CoA + (E)-4-coumaroyl-CoA -> naringenin chalcone + 3 CO2 + 4 CoA in the cytosol. rxn01178, encoded by (Ecto_sp3_F_contig4234_11181_1 and Ecto_sp3_F_contig1021_284_1 and Ecto_sp3_F_contig11140_1010_1) or (Ecto_sp3_F_contig1021_284_1) or (Ecto_sp3_F_contig11140_1010_1) or (Ecto_sp3_F_contig4234_11181_1) or (Ecto_sp3_F_contig4234_11181_1 and Ecto_sp3_F_contig1021_284_1).
- naringenin chalcone -> (2S)-naringenin in the cytosol. Naringenin chalcone isomerase, encoded by (Ecto_sp3_F_contig5490_13229_1) or (Ecto_sp3_F_contig5490_13229_1 and Ecto_sp3_F_contig2222_6714_1) or (Ecto_sp3_F_contig2222_6714_1) or (Ecto_sp3_F_contig705_15145_1).
Subsystem: flavonoid biosynthesis (in equisetum)

- arachidonate + dioxygen -> (15S)-HpETE in the cytosol. Arachidonate:oxygen 15-oxidoreductase, encoded by Ecto_sp3_F_contig1167_1401_1 and Ecto_sp3_F_contig2550_7685_1 and Ecto_sp3_F_contig1533_3721_1.
Subsystem: lipoxin biosynthesis

- L-arginine + H+ -> agmatine + CO2 in the cytosol. L-Arginine carboxy-lyase, encoded by Ecto_sp3_F_contig10478_484_1.
Subsystem: arginine dependent acid resistance

- L-arginine + H+ -> agmatine + CO2 in the cytosol. L-Arginine carboxy-lyase, encoded by Ecto_sp3_F_contig10478_484_1.
- S-adenosyl-L-methionine + H+ -> CO2 + S-adenosyl 3-(methylsulfanyl)propylamine in the cytosol. S-Adenosyl-L-methionine carboxy-lyase, encoded by (Ecto_sp3_F_contig10857_774_1) or (Ecto_sp3_F_contig336_9611_1) or (Ecto_sp3_F_contig8570_16755_1) or (Ecto_sp3_F_contig11623_1372_1).
Subsystem: spermidine biosynthesis III

- H2O + L-arginine <-> urea + L-ornithine in the cytosol. L-Arginine amidinohydrolase, encoded by (Ecto_sp3_F_contig2159_6488_1) or (Ecto_sp3_F_contig714_15237_1) or (Ecto_sp3_F_contig55027_13246_1) or (Ecto_sp3_F_contig2147_6451_1).
- L-ornithine -> L-proline + ammonium in the cytosol. L-Ornithine ammonia-lyase(cyclizing), encoded by Ecto_sp3_F_contig908_17252_1.
Subsystem: L-arginine degradation VII (arginase 3 pathway)

- H2O + L-arginine <-> urea + L-ornithine in the cytosol. L-Arginine amidinohydrolase, encoded by (Ecto_sp3_F_contig2159_6488_1) or (Ecto_sp3_F_contig714_15237_1) or (Ecto_sp3_F_contig55027_13246_1) or (Ecto_sp3_F_contig2147_6451_1).
- L-ornithine + 2-oxoglutarate <-> L-glutamate + L-glutamate-5-semialdehyde in the cytosol. Ornithine--oxo-glutarate aminotransferase, encoded by Ecto_sp3_F_contig5648_13467_1.
Subsystem: L-arginine degradation I (arginase pathway)

- H2O + L-arginine <-> urea + L-ornithine in the cytosol. L-Arginine amidinohydrolase, encoded by (Ecto_sp3_F_contig2159_6488_1) or (Ecto_sp3_F_contig714_15237_1) or (Ecto_sp3_F_contig55027_13246_1) or (Ecto_sp3_F_contig2147_6451_1).
- H+ + L-ornithine -> CO2 + putrescine in the cytosol. L-Ornithine carboxy-lyase, encoded by (Ecto_sp3_F_contig3050_8957_1) or (Ecto_sp3_F_contig336_9611_1) or (Ecto_sp3_F_contig2193_6603_1 and Ecto_sp3_F_contig6315_14363_1) or (Ecto_sp3_F_contig709_15184_1).
Subsystem: putrescine biosynthesis III

- L-tryptophan + H+ -> tryptamine + CO2 in the cytosol. L-Tryptophan decarboxy-lyase, encoded by (Ecto_sp3_F_contig299_8805_1) or (Ecto_sp3_F_contig7146_15248_1) or (Ecto_sp3_F_contig299_8804_1 and Ecto_sp3_F_contig299_8805_1) or (Ecto_sp3_F_contig299_8804_1).
Subsystem: secologanin and strictosidine biosynthesis

- L-tryptophan + H+ -> tryptamine + CO2 in the cytosol. L-Tryptophan decarboxy-lyase, encoded by (Ecto_sp3_F_contig299_8805_1) or (Ecto_sp3_F_contig7146_15248_1) or (Ecto_sp3_F_contig299_8804_1 and Ecto_sp3_F_contig299_8805_1) or (Ecto_sp3_F_contig299_8804_1).
- 4-hydroxy-L-tryptophan + H+ -> 4-hydroxytryptamine + CO2 in the cytosol. RXN-19124, encoded by (Ecto_sp3_F_contig299_8805_1) or (Ecto_sp3_F_contig7146_15248_1) or (Ecto_sp3_F_contig299_8804_1 and Ecto_sp3_F_contig299_8805_1) or (Ecto_sp3_F_contig299_8804_1).
Subsystem: psilocybin biosynthesis

- L-tryptophan + H+ -> tryptamine + CO2 in the cytosol. L-Tryptophan decarboxy-lyase, encoded by (Ecto_sp3_F_contig299_8805_1) or (Ecto_sp3_F_contig7146_15248_1) or (Ecto_sp3_F_contig299_8804_1 and Ecto_sp3_F_contig299_8805_1) or (Ecto_sp3_F_contig299_8804_1).
Subsystem: beta-carboline biosynthesis

- L-tryptophan + H+ -> tryptamine + CO2 in the cytosol. L-Tryptophan decarboxy-lyase, encoded by (Ecto_sp3_F_contig299_8805_1) or (Ecto_sp3_F_contig7146_15248_1) or (Ecto_sp3_F_contig299_8804_1 and Ecto_sp3_F_contig299_8805_1) or (Ecto_sp3_F_contig299_8804_1).
- tryptamine + H2O + dioxygen -> ammonium + (indol-3-yl)acetaldehyde + hydrogen peroxide in the cytosol. Tryptamine:oxygen oxidoreductase(deaminating)(flavin-containing), encoded by (Ecto_sp3_F_contig1787_5007_1) or (Ecto_sp3_F_contig8109_16299_1) or (Ecto_sp3_F_contig12647_2090_1).
Subsystem: L-tryptophan degradation VI (via tryptamine)

- L-tryptophan + H+ -> tryptamine + CO2 in the cytosol. L-Tryptophan decarboxy-lyase, encoded by (Ecto_sp3_F_contig299_8805_1) or (Ecto_sp3_F_contig7146_15248_1) or (Ecto_sp3_F_contig299_8804_1 and Ecto_sp3_F_contig299_8805_1) or (Ecto_sp3_F_contig299_8804_1).
Subsystem: hydroxycinnamic acid serotonin amides biosynthesis

- ATP + L-aspartate + L-glutamine + H2O -> AMP + diphosphate + L-asparagine + L-glutamate + H+ in the cytosol. L-aspartate:L-glutamine amido-ligase (AMP-forming), encoded by (Ecto_sp3_F_contig2729_8150_1) or (Ecto_sp3_F_contig1067_637_1) or (Ecto_sp3_F_contig617_14182_1) or (Ecto_sp3_F_contig174_4791_1).
Subsystem: L-asparagine biosynthesis I

- L-aspartate + 2-oxoglutarate <-> oxaloacetate + L-glutamate in the cytosol. L-Aspartate:2-oxoglutarate aminotransferase, encoded by (Ecto_sp3_F_contig508_12608_1) or (Ecto_sp3_F_contig1117_1029_1) or (Ecto_sp3_F_contig21_6283_1) or (Ecto_sp3_F_contig7256_15385_1).
Subsystem: L-aspartate biosynthesis

- L-aspartate + 2-oxoglutarate <-> oxaloacetate + L-glutamate in the cytosol. L-Aspartate:2-oxoglutarate aminotransferase, encoded by (Ecto_sp3_F_contig508_12608_1) or (Ecto_sp3_F_contig1117_1029_1) or (Ecto_sp3_F_contig21_6283_1) or (Ecto_sp3_F_contig7256_15385_1).
Subsystem: L-glutamate degradation II

- L-aspartate + 2-oxoglutarate <-> oxaloacetate + L-glutamate in the cytosol. L-Aspartate:2-oxoglutarate aminotransferase, encoded by (Ecto_sp3_F_contig508_12608_1) or (Ecto_sp3_F_contig1117_1029_1) or (Ecto_sp3_F_contig21_6283_1) or (Ecto_sp3_F_contig7256_15385_1).
Subsystem: L-aspartate degradation I

- L-aspartate + 2-oxoglutarate <-> oxaloacetate + L-glutamate in the cytosol. L-Aspartate:2-oxoglutarate aminotransferase, encoded by (Ecto_sp3_F_contig508_12608_1) or (Ecto_sp3_F_contig1117_1029_1) or (Ecto_sp3_F_contig21_6283_1) or (Ecto_sp3_F_contig7256_15385_1).
- (S)-malate + NAD+ <-> oxaloacetate + NADH + H+ in the cytosol. (S)-malate:NAD+ oxidoreductase, encoded by (Ecto_sp3_F_contig277_8281_1) or (Ecto_sp3_F_contig1238_1901_1) or (Ecto_sp3_F_contig11008_898_1) or (Ecto_sp3_F_contig8916_17087_1) or (Ecto_sp3_F_contig468_11946_1).
Subsystem: L-aspartate degradation II

- L-asparagine + H2O -> L-aspartate + ammonium in the cytosol. L-Asparagine amidohydrolase, encoded by Ecto_sp3_F_contig13282_2501_1.
Subsystem: superpathway of L-aspartate and L-asparagine biosynthesis

- L-asparagine + H2O -> L-aspartate + ammonium in the cytosol. L-Asparagine amidohydrolase, encoded by Ecto_sp3_F_contig13282_2501_1.
Subsystem: L-asparagine degradation I

- L-aspartate 4-semialdehyde + phosphate + NADP+ <-> L-aspartyl-4-phosphate + NADPH + H+ in the cytosol. L-Aspartate-4-semialdehyde:NADP+ oxidoreductase (phosphorylating), encoded by Ecto_sp3_F_contig12241_1804_1.
- L-aspartate + ATP -> L-aspartyl-4-phosphate + ADP in the cytosol. ATP:L-aspartate 4-phosphotransferase, encoded by (Ecto_sp3_F_contig18694_5394_1) or (Ecto_sp3_F_contig788_16036_1) or (Ecto_sp3_F_contig9696_17774_1) or (Ecto_sp3_F_contig4457_11559_1) or (Ecto_sp3_F_contig18694_5394_1 and Ecto_sp3_F_contig4457_11559_1) or (Ecto_sp3_F_contig18694_5394_1 and Ecto_sp3_F_contig12656_2100_1 and Ecto_sp3_F_contig4457_11559_1).
Subsystem: L-methionine biosynthesis IV

- L-aspartate 4-semialdehyde + phosphate + NADP+ <-> L-aspartyl-4-phosphate + NADPH + H+ in the cytosol. L-Aspartate-4-semialdehyde:NADP+ oxidoreductase (phosphorylating), encoded by Ecto_sp3_F_contig12241_1804_1.
- L-aspartate + ATP -> L-aspartyl-4-phosphate + ADP in the cytosol. ATP:L-aspartate 4-phosphotransferase, encoded by (Ecto_sp3_F_contig18694_5394_1) or (Ecto_sp3_F_contig788_16036_1) or (Ecto_sp3_F_contig9696_17774_1) or (Ecto_sp3_F_contig4457_11559_1) or (Ecto_sp3_F_contig18694_5394_1 and Ecto_sp3_F_contig4457_11559_1) or (Ecto_sp3_F_contig18694_5394_1 and Ecto_sp3_F_contig12656_2100_1 and Ecto_sp3_F_contig4457_11559_1).
Subsystem: 3-dehydroquinate biosynthesis II (archaea)

- L-aspartate 4-semialdehyde + phosphate + NADP+ <-> L-aspartyl-4-phosphate + NADPH + H+ in the cytosol. L-Aspartate-4-semialdehyde:NADP+ oxidoreductase (phosphorylating), encoded by Ecto_sp3_F_contig12241_1804_1.
- L-aspartate + ATP -> L-aspartyl-4-phosphate + ADP in the cytosol. ATP:L-aspartate 4-phosphotransferase, encoded by (Ecto_sp3_F_contig18694_5394_1) or (Ecto_sp3_F_contig788_16036_1) or (Ecto_sp3_F_contig9696_17774_1) or (Ecto_sp3_F_contig4457_11559_1) or (Ecto_sp3_F_contig18694_5394_1 and Ecto_sp3_F_contig4457_11559_1) or (Ecto_sp3_F_contig18694_5394_1 and Ecto_sp3_F_contig12656_2100_1 and Ecto_sp3_F_contig4457_11559_1).
Subsystem: cremeomycin biosynthesis

- L-aspartate 4-semialdehyde + phosphate + NADP+ <-> L-aspartyl-4-phosphate + NADPH + H+ in the cytosol. L-Aspartate-4-semialdehyde:NADP+ oxidoreductase (phosphorylating), encoded by Ecto_sp3_F_contig12241_1804_1.
- L-aspartate + ATP -> L-aspartyl-4-phosphate + ADP in the cytosol. ATP:L-aspartate 4-phosphotransferase, encoded by (Ecto_sp3_F_contig18694_5394_1) or (Ecto_sp3_F_contig788_16036_1) or (Ecto_sp3_F_contig9696_17774_1) or (Ecto_sp3_F_contig4457_11559_1) or (Ecto_sp3_F_contig18694_5394_1 and Ecto_sp3_F_contig4457_11559_1) or (Ecto_sp3_F_contig18694_5394_1 and Ecto_sp3_F_contig12656_2100_1 and Ecto_sp3_F_contig4457_11559_1).
Subsystem: norspermidine biosynthesis

- L-aspartate 4-semialdehyde + phosphate + NADP+ <-> L-aspartyl-4-phosphate + NADPH + H+ in the cytosol. L-Aspartate-4-semialdehyde:NADP+ oxidoreductase (phosphorylating), encoded by Ecto_sp3_F_contig12241_1804_1.
- L-aspartate + ATP -> L-aspartyl-4-phosphate + ADP in the cytosol. ATP:L-aspartate 4-phosphotransferase, encoded by (Ecto_sp3_F_contig18694_5394_1) or (Ecto_sp3_F_contig788_16036_1) or (Ecto_sp3_F_contig9696_17774_1) or (Ecto_sp3_F_contig4457_11559_1) or (Ecto_sp3_F_contig18694_5394_1 and Ecto_sp3_F_contig4457_11559_1) or (Ecto_sp3_F_contig18694_5394_1 and Ecto_sp3_F_contig12656_2100_1 and Ecto_sp3_F_contig4457_11559_1).
Subsystem: spermidine biosynthesis II

- L-aspartate 4-semialdehyde + phosphate + NADP+ <-> L-aspartyl-4-phosphate + NADPH + H+ in the cytosol. L-Aspartate-4-semialdehyde:NADP+ oxidoreductase (phosphorylating), encoded by Ecto_sp3_F_contig12241_1804_1.
- L-aspartate + ATP -> L-aspartyl-4-phosphate + ADP in the cytosol. ATP:L-aspartate 4-phosphotransferase, encoded by (Ecto_sp3_F_contig18694_5394_1) or (Ecto_sp3_F_contig788_16036_1) or (Ecto_sp3_F_contig9696_17774_1) or (Ecto_sp3_F_contig4457_11559_1) or (Ecto_sp3_F_contig18694_5394_1 and Ecto_sp3_F_contig4457_11559_1) or (Ecto_sp3_F_contig18694_5394_1 and Ecto_sp3_F_contig12656_2100_1 and Ecto_sp3_F_contig4457_11559_1).
Subsystem: platensimycin biosynthesis

- L-aspartate 4-semialdehyde + phosphate + NADP+ <-> L-aspartyl-4-phosphate + NADPH + H+ in the cytosol. L-Aspartate-4-semialdehyde:NADP+ oxidoreductase (phosphorylating), encoded by Ecto_sp3_F_contig12241_1804_1.
- L-aspartate + ATP -> L-aspartyl-4-phosphate + ADP in the cytosol. ATP:L-aspartate 4-phosphotransferase, encoded by (Ecto_sp3_F_contig18694_5394_1) or (Ecto_sp3_F_contig788_16036_1) or (Ecto_sp3_F_contig9696_17774_1) or (Ecto_sp3_F_contig4457_11559_1) or (Ecto_sp3_F_contig18694_5394_1 and Ecto_sp3_F_contig4457_11559_1) or (Ecto_sp3_F_contig18694_5394_1 and Ecto_sp3_F_contig12656_2100_1 and Ecto_sp3_F_contig4457_11559_1).
Subsystem: grixazone biosynthesis

- citrate + CoA + ATP -> oxaloacetate + acetyl-CoA + phosphate + ADP in the cytosol. ATP:citrate oxaloacetate-lyase ((pro-3S)-CH2COO- ->acetyl-CoA), encoded by Ecto_sp3_F_contig460_11801_1.
Subsystem: acetyl-CoA biosynthesis III (from citrate)

- ATP [cytosol] + H2O [cytosol] + 3 H+ [cytosol] <-> ADP [cytosol] + phosphate [cytosol] + 4 H+ [extracellular]. ATP synthase (four protons for one ATP), encoded by (Ecto_sp3_F_contig28837_8556_1 and Ecto_sp3_F_contig9956_17972_1) or (Ecto_sp3_F_contig7234_15361_1) or (Ecto_sp3_F_contig1822_5188_1) or (Ecto_sp3_F_contig325_9391_1) or (Ecto_sp3_F_contig4766_12102_1) or (Ecto_sp3_F_contig12355_1883_1) or (Ecto_sp3_F_contig14167_3064_1) or (Ecto_sp3_F_contig3_8843_1) or (Ecto_sp3_F_contig72_15321_1) or (Ecto_sp3_F_contig28837_8556_1) or (Ecto_sp3_F_contig11027_916_1) or (Ecto_sp3_F_contig2917_8647_1) or (Ecto_sp3_F_contig20083_5966_1) or (Ecto_sp3_F_contig1870_5398_1) or (Ecto_sp3_F_contig3_8840_1) or (Ecto_sp3_F_contig9956_17972_1) or (Ecto_sp3_F_contig60_13956_1) or (Ecto_sp3_F_contig3_8841_1) or (Ecto_sp3_F_contig72_15315_1) or (Ecto_sp3_F_contig3_8842_1) or (Ecto_sp3_F_contig11249_1090_1) or (Ecto_sp3_F_contig8594_16777_1) or (Ecto_sp3_F_contig3547_9982_1) or (Ecto_sp3_F_contig3368_9624_1).
Subsystem: ATP biosynthesis

- choline + an oxidized electron carrier <-> betaine aldehyde + a reduced two electron carrier in the cytosol. Choline dehydrogenase, encoded by Ecto_sp3_F_contig705_15144_1.
- betaine aldehyde + NAD+ + H2O <-> 2 H+ + glycine betaine + NADH in the cytosol. p-cumic alcohol:NAD+ oxidoreductase, encoded by (Ecto_sp3_F_contig705_15144_1) or (Ecto_sp3_F_contig7135_15231_1) or (Ecto_sp3_F_contig7213_15342_1).
Subsystem: choline degradation I

- betaine aldehyde + NAD+ + H2O <-> 2 H+ + glycine betaine + NADH in the cytosol. p-cumic alcohol:NAD+ oxidoreductase, encoded by (Ecto_sp3_F_contig705_15144_1) or (Ecto_sp3_F_contig7135_15231_1) or (Ecto_sp3_F_contig7213_15342_1).
Subsystem: glycine betaine biosynthesis II (Gram-positive bacteria)

- choline + an oxidized electron carrier <-> betaine aldehyde + a reduced two electron carrier in the cytosol. Choline dehydrogenase, encoded by Ecto_sp3_F_contig705_15144_1.
- betaine aldehyde + NAD+ + H2O <-> 2 H+ + glycine betaine + NADH in the cytosol. p-cumic alcohol:NAD+ oxidoreductase, encoded by (Ecto_sp3_F_contig705_15144_1) or (Ecto_sp3_F_contig7135_15231_1) or (Ecto_sp3_F_contig7213_15342_1).
Subsystem: glycine betaine biosynthesis I (Gram-negative bacteria)

- betaine aldehyde + NAD+ + H2O <-> 2 H+ + glycine betaine + NADH in the cytosol. p-cumic alcohol:NAD+ oxidoreductase, encoded by (Ecto_sp3_F_contig705_15144_1) or (Ecto_sp3_F_contig7135_15231_1) or (Ecto_sp3_F_contig7213_15342_1).
Subsystem: glycine betaine biosynthesis III (plants)

- betaine aldehyde + NAD+ + H2O <-> 2 H+ + glycine betaine + NADH in the cytosol. p-cumic alcohol:NAD+ oxidoreductase, encoded by (Ecto_sp3_F_contig705_15144_1) or (Ecto_sp3_F_contig7135_15231_1) or (Ecto_sp3_F_contig7213_15342_1).
Subsystem: choline degradation IV

- H2O + 5,6-dihydrouracil <-> H+ + 3-ureidopropanoate in the cytosol. 5,6-Dihydrouracil amidohydrolase, encoded by Ecto_sp3_F_contig5427_13131_1.
- 3-ureidopropanoate + H2O + 2 H+ -> β-alanine + ammonium + CO2 in the cytosol. N-Carbamoyl-beta-alanine amidohydrolase, encoded by Ecto_sp3_F_contig1020_277_1.
Subsystem: uracil degradation I (reductive)

- L-isoleucine + 2-oxoglutarate <-> L-glutamate + (3S)-3-methyl-2-oxopentanoate in the cytosol. L-Isoleucine:2-oxoglutarate aminotransferase, encoded by (Ecto_sp3_F_contig31257_9109_1 and Ecto_sp3_F_contig5343_13006_1) or (Ecto_sp3_F_contig910_17276_1) or (Ecto_sp3_F_contig692_15011_1) or (Ecto_sp3_F_contig6550_14608_1) or (Ecto_sp3_F_contig6550_14608_1 and Ecto_sp3_F_contig31257_9109_1 and Ecto_sp3_F_contig5343_13006_1) or (Ecto_sp3_F_contig5343_13006_1).
Subsystem: anteiso-branched-chain fatty acid biosynthesis

- L-isoleucine + 2-oxoglutarate <-> L-glutamate + (3S)-3-methyl-2-oxopentanoate in the cytosol. L-Isoleucine:2-oxoglutarate aminotransferase, encoded by (Ecto_sp3_F_contig31257_9109_1 and Ecto_sp3_F_contig5343_13006_1) or (Ecto_sp3_F_contig910_17276_1) or (Ecto_sp3_F_contig692_15011_1) or (Ecto_sp3_F_contig6550_14608_1) or (Ecto_sp3_F_contig6550_14608_1 and Ecto_sp3_F_contig31257_9109_1 and Ecto_sp3_F_contig5343_13006_1) or (Ecto_sp3_F_contig5343_13006_1).
- ATP + 2-methylbutanoate + CoA -> diphosphate + AMP + (2S)-2-methylbutanoyl-CoA in the cytosol. RXN-18448, encoded by Ecto_sp3_F_contig4265_11231_1.
Subsystem: L-isoleucine biosynthesis V

- L-isoleucine + 2-oxoglutarate <-> L-glutamate + (3S)-3-methyl-2-oxopentanoate in the cytosol. L-Isoleucine:2-oxoglutarate aminotransferase, encoded by (Ecto_sp3_F_contig31257_9109_1 and Ecto_sp3_F_contig5343_13006_1) or (Ecto_sp3_F_contig910_17276_1) or (Ecto_sp3_F_contig692_15011_1) or (Ecto_sp3_F_contig6550_14608_1) or (Ecto_sp3_F_contig6550_14608_1 and Ecto_sp3_F_contig31257_9109_1 and Ecto_sp3_F_contig5343_13006_1) or (Ecto_sp3_F_contig5343_13006_1).
Subsystem: L-isoleucine degradation II

- L-isoleucine + 2-oxoglutarate <-> L-glutamate + (3S)-3-methyl-2-oxopentanoate in the cytosol. L-Isoleucine:2-oxoglutarate aminotransferase, encoded by (Ecto_sp3_F_contig31257_9109_1 and Ecto_sp3_F_contig5343_13006_1) or (Ecto_sp3_F_contig910_17276_1) or (Ecto_sp3_F_contig692_15011_1) or (Ecto_sp3_F_contig6550_14608_1) or (Ecto_sp3_F_contig6550_14608_1 and Ecto_sp3_F_contig31257_9109_1 and Ecto_sp3_F_contig5343_13006_1) or (Ecto_sp3_F_contig5343_13006_1).
Subsystem: PWY-8184

- L-leucine + 2-oxoglutarate <-> L-glutamate + 4-methyl-2-oxopentanoate in the cytosol. L-Leucine:2-oxoglutarate aminotransferase, encoded by (Ecto_sp3_F_contig910_17276_1) or (Ecto_sp3_F_contig692_15011_1) or (Ecto_sp3_F_contig6550_14608_1 and Ecto_sp3_F_contig31257_9109_1 and Ecto_sp3_F_contig5343_13006_1) or (Ecto_sp3_F_contig5343_13006_1) or (Ecto_sp3_F_contig6550_14608_1) or (Ecto_sp3_F_contig31257_9109_1 and Ecto_sp3_F_contig5343_13006_1).
Subsystem: odd iso-branched-chain fatty acid biosynthesis

- L-leucine + 2-oxoglutarate <-> L-glutamate + 4-methyl-2-oxopentanoate in the cytosol. L-Leucine:2-oxoglutarate aminotransferase, encoded by (Ecto_sp3_F_contig910_17276_1) or (Ecto_sp3_F_contig692_15011_1) or (Ecto_sp3_F_contig6550_14608_1 and Ecto_sp3_F_contig31257_9109_1 and Ecto_sp3_F_contig5343_13006_1) or (Ecto_sp3_F_contig5343_13006_1) or (Ecto_sp3_F_contig6550_14608_1) or (Ecto_sp3_F_contig31257_9109_1 and Ecto_sp3_F_contig5343_13006_1).
Subsystem: L-leucine degradation V (oxidative Stickland reaction)

- L-leucine + 2-oxoglutarate <-> L-glutamate + 4-methyl-2-oxopentanoate in the cytosol. L-Leucine:2-oxoglutarate aminotransferase, encoded by (Ecto_sp3_F_contig910_17276_1) or (Ecto_sp3_F_contig692_15011_1) or (Ecto_sp3_F_contig6550_14608_1 and Ecto_sp3_F_contig31257_9109_1 and Ecto_sp3_F_contig5343_13006_1) or (Ecto_sp3_F_contig5343_13006_1) or (Ecto_sp3_F_contig6550_14608_1) or (Ecto_sp3_F_contig31257_9109_1 and Ecto_sp3_F_contig5343_13006_1).
Subsystem: L-leucine degradation III

- L-leucine + 2-oxoglutarate <-> L-glutamate + 4-methyl-2-oxopentanoate in the cytosol. L-Leucine:2-oxoglutarate aminotransferase, encoded by (Ecto_sp3_F_contig910_17276_1) or (Ecto_sp3_F_contig692_15011_1) or (Ecto_sp3_F_contig6550_14608_1 and Ecto_sp3_F_contig31257_9109_1 and Ecto_sp3_F_contig5343_13006_1) or (Ecto_sp3_F_contig5343_13006_1) or (Ecto_sp3_F_contig6550_14608_1) or (Ecto_sp3_F_contig31257_9109_1 and Ecto_sp3_F_contig5343_13006_1).
Subsystem: L-leucine degradation IV (Stickland reaction)

- L-valine + 2-oxoglutarate <-> L-glutamate + 3-methyl-2-oxobutanoate in the cytosol. L-Valine:2-oxoglutarate aminotransferase, encoded by (Ecto_sp3_F_contig910_17276_1) or (Ecto_sp3_F_contig692_15011_1) or (Ecto_sp3_F_contig6550_14608_1 and Ecto_sp3_F_contig31257_9109_1 and Ecto_sp3_F_contig5343_13006_1) or (Ecto_sp3_F_contig5343_13006_1) or (Ecto_sp3_F_contig6550_14608_1) or (Ecto_sp3_F_contig31257_9109_1 and Ecto_sp3_F_contig5343_13006_1).
Subsystem: even iso-branched-chain fatty acid biosynthesis

- L-valine + 2-oxoglutarate <-> L-glutamate + 3-methyl-2-oxobutanoate in the cytosol. L-Valine:2-oxoglutarate aminotransferase, encoded by (Ecto_sp3_F_contig910_17276_1) or (Ecto_sp3_F_contig692_15011_1) or (Ecto_sp3_F_contig6550_14608_1 and Ecto_sp3_F_contig31257_9109_1 and Ecto_sp3_F_contig5343_13006_1) or (Ecto_sp3_F_contig5343_13006_1) or (Ecto_sp3_F_contig6550_14608_1) or (Ecto_sp3_F_contig31257_9109_1 and Ecto_sp3_F_contig5343_13006_1).
Subsystem: L-valine degradation III (oxidative Stickland reaction)

- L-valine + 2-oxoglutarate <-> L-glutamate + 3-methyl-2-oxobutanoate in the cytosol. L-Valine:2-oxoglutarate aminotransferase, encoded by (Ecto_sp3_F_contig910_17276_1) or (Ecto_sp3_F_contig692_15011_1) or (Ecto_sp3_F_contig6550_14608_1 and Ecto_sp3_F_contig31257_9109_1 and Ecto_sp3_F_contig5343_13006_1) or (Ecto_sp3_F_contig5343_13006_1) or (Ecto_sp3_F_contig6550_14608_1) or (Ecto_sp3_F_contig31257_9109_1 and Ecto_sp3_F_contig5343_13006_1).
Subsystem: L-valine degradation II

- L-valine + 2-oxoglutarate <-> L-glutamate + 3-methyl-2-oxobutanoate in the cytosol. L-Valine:2-oxoglutarate aminotransferase, encoded by (Ecto_sp3_F_contig910_17276_1) or (Ecto_sp3_F_contig692_15011_1) or (Ecto_sp3_F_contig6550_14608_1 and Ecto_sp3_F_contig31257_9109_1 and Ecto_sp3_F_contig5343_13006_1) or (Ecto_sp3_F_contig5343_13006_1) or (Ecto_sp3_F_contig6550_14608_1) or (Ecto_sp3_F_contig31257_9109_1 and Ecto_sp3_F_contig5343_13006_1).
Subsystem: L-alanine biosynthesis I

- cis-dienelactone + H2O -> 2-maleylacetate + H+ in the cytosol. 4-Carboxymethylenebut-2-en-4-olide lactonohydrolase, encoded by (Ecto_sp3_F_contig4844_12249_1) or (Ecto_sp3_F_contig14773_3392_1) or (Ecto_sp3_F_contig14210_3090_1) or (Ecto_sp3_F_contig19870_5862_1).
Subsystem: 4-chlorocatechol degradation

- cis-dienelactone + H2O -> 2-maleylacetate + H+ in the cytosol. 4-Carboxymethylenebut-2-en-4-olide lactonohydrolase, encoded by (Ecto_sp3_F_contig4844_12249_1) or (Ecto_sp3_F_contig14773_3392_1) or (Ecto_sp3_F_contig14210_3090_1) or (Ecto_sp3_F_contig19870_5862_1).
Subsystem: 3-chlorocatechol degradation II (ortho)

- β-alanine + L-histidine + ATP -> H+ + carnosine + ADP + phosphate in the cytosol. L-histidine:beta-alanine ligase (ADP-forming), encoded by (Ecto_sp3_F_contig860_16784_1) or (Ecto_sp3_F_contig1633_4279_1) or (Ecto_sp3_F_contig692_15013_1) or (Ecto_sp3_F_contig692_15013_1 and Ecto_sp3_F_contig860_16784_1).
Subsystem: carnosine biosynthesis

- 2 hydrogen peroxide -> 2 H2O + dioxygen in the cytosol. hydrogen-peroxide:hydrogen-peroxide oxidoreductase, encoded by (Ecto_sp3_F_contig6866_14950_1 and Ecto_sp3_F_contig1061_597_1) or (Ecto_sp3_F_contig4802_12167_1) or (Ecto_sp3_F_contig2414_7286_1) or (Ecto_sp3_F_contig17655_4915_1 and Ecto_sp3_F_contig5856_13773_1) or (Ecto_sp3_F_contig8574_16758_1) or (Ecto_sp3_F_contig5856_13773_1) or (Ecto_sp3_F_contig2241_6775_1) or (Ecto_sp3_F_contig6866_14950_1) or (Ecto_sp3_F_contig1061_597_1) or (Ecto_sp3_F_contig1206_1672_1) or (Ecto_sp3_F_contig1061_596_1) or (Ecto_sp3_F_contig1206_1673_1) or (Ecto_sp3_F_contig2213_6681_1) or (Ecto_sp3_F_contig4639_11873_1) or (Ecto_sp3_F_contig9067_17239_1) or (Ecto_sp3_F_contig9067_17239_1 and Ecto_sp3_F_contig1206_1672_1) or (Ecto_sp3_F_contig4167_11079_1 and Ecto_sp3_F_contig2414_7286_1 and Ecto_sp3_F_contig9980_17991_1) or (Ecto_sp3_F_contig4639_11873_1 and Ecto_sp3_F_contig2213_6681_1) or (Ecto_sp3_F_contig10452_469_1) or (Ecto_sp3_F_contig4639_11873_1 and Ecto_sp3_F_contig4802_12167_1 and Ecto_sp3_F_contig1206_1673_1 and Ecto_sp3_F_contig2213_6681_1).
- 2 superoxide + 2 H+ -> hydrogen peroxide + dioxygen in the cytosol. Superoxide:superoxide oxidoreductase, encoded by (Ecto_sp3_F_contig3626_10129_1) or (Ecto_sp3_F_contig9214_17363_1) or (Ecto_sp3_F_contig936_17485_1) or (Ecto_sp3_F_contig2175_6548_1) or (Ecto_sp3_F_contig3512_9918_1) or (Ecto_sp3_F_contig146_3302_1) or (Ecto_sp3_F_contig7670_15827_1) or (Ecto_sp3_F_contig2175_6548_1 and Ecto_sp3_F_contig146_3302_1).
Subsystem: superoxide radicals degradation